Pathway: Biosynthesis of cofactors - Paenacidovorax monticola
KEGG pathway amon01240
Organism: Paenacidovorax monticola (Prokaryotes > Bacteria > Betaproteobacteria > Paenacidovorax)
Derived from the reference map by orthology, which does not show that the pathway is active here.
Class: Pathway map

Pyrimidine ribonucleotide biosynthesis, UMP => UDP/UTP,CDP/CTP (module M00052, complete in this genome)
Step 1: UMP <=> UDP. ATP + UMP <=> ADP + UDP (R00158, EC 2.7.4.22). Catalysed by uridylate kinase: H9L24_07515.
Step 2: UDP <=> UTP. ATP + UDP <=> ADP + UTP (R00156, EC 2.7.4.6). Catalysed by nucleoside-diphosphate kinase: ndk (H9L24_07895).
Step 3: UTP => CTP. ATP + UTP + Ammonia <=> ADP + Orthophosphate + CTP (R00571, EC 6.3.4.2). Catalysed by CTP synthase: H9L24_08785. Alternatively: ATP + UTP + L-Glutamine + H2O <=> ADP + Orthophosphate + CTP + L-Glutamate (R00573, EC 6.3.4.2). Catalysed by CTP synthase: H9L24_08785.
Step 4: CTP <=> CDP. ATP + CDP <=> ADP + CTP (R00570, EC 2.7.4.6). Catalysed by nucleoside-diphosphate kinase: ndk.

Pantothenate biosynthesis, valine/L-aspartate => pantothenate (module M00119, complete in this genome)
Step 1: L-Valine <=> 3-Methyl-2-oxobutanoic acid. L-Valine + 2-Oxoglutarate <=> 3-Methyl-2-oxobutanoic acid + L-Glutamate (R01214, EC 2.6.1.42). Catalysed by branched-chain amino acid aminotransferase: H9L24_14355.
Step 2: 3-Methyl-2-oxobutanoic acid => 2-Dehydropantoate. 5,10-Methylenetetrahydrofolate + 3-Methyl-2-oxobutanoic acid + H2O <=> Tetrahydrofolate + 2-Dehydropantoate (R01226, EC 2.1.2.11). Catalysed by 3-methyl-2-oxobutanoate hydroxymethyltransferase: panB (H9L24_11030).
Step 3: 2-Dehydropantoate => (R)-Pantoate. (R)-Pantoate + NADP+ <=> 2-Dehydropantoate + NADPH + H+ (R02472, EC 1.1.1.169). Catalysed by 2-dehydropantoate 2-reductase: H9L24_14370.
Step 4: New starting compound: L-Aspartate => beta-Alanine. L-Aspartate <=> beta-Alanine + CO2 (R00489, EC 4.1.1.11). Catalysed by aspartate 1-decarboxylase: H9L24_10975.
Step 5: (R)-Pantoate + beta-Alanine => Pantothenate. ATP + (R)-Pantoate + beta-Alanine <=> AMP + Diphosphate + Pantothenate (R02473, EC 6.3.2.1). Catalysed by pantoate--beta-alanine ligase: H9L24_11035.

Adenine ribonucleotide biosynthesis, IMP => ADP,ATP (module M00049, complete in this genome)
Step 1: IMP => N6-(1,2-Dicarboxyethyl)-AMP. GTP + IMP + L-Aspartate <=> GDP + Orthophosphate + N6-(1,2-Dicarboxyethyl)-AMP (R01135, EC 6.3.4.4). Catalysed by adenylosuccinate synthase: H9L24_07820.
Step 2: N6-(1,2-Dicarboxyethyl)-AMP => AMP. N6-(1,2-Dicarboxyethyl)-AMP <=> Fumarate + AMP (R01083, EC 4.3.2.2). Catalysed by adenylosuccinate lyase: purB (H9L24_16635).
Step 3: AMP => ADP. ATP + AMP <=> 2 ADP (R00127, EC 2.7.4.3). Catalysed by adenylate kinase: adk (H9L24_05420).
Step 4: ADP => ATP. ATP + NDP <=> ADP + Nucleoside triphosphate (R00331, EC 2.7.4.6). Catalysed by nucleoside-diphosphate kinase: ndk.

Lipoic acid biosynthesis, plants and bacteria, octanoyl-ACP => dihydrolipoyl-E2/H (module M00881, complete in this genome)
Step 1: Octanoyl-[acp] => [Lipoyl-carrier protein E2]-N6-octanoyl-L-lysine. Octanoyl-[acp] + Lipoyl-carrier protein E2 <=> [Lipoyl-carrier protein E2]-N6-octanoyl-L-lysine + Acyl-carrier protein (R12427, EC 2.3.1.181). Catalysed by lipoyl(octanoyl) transferase: lipB (H9L24_14040).
Step 2: [Lipoyl-carrier protein E2]-N6-octanoyl-L-lysine => Enzyme N6-(dihydrolipoyl)lysine. [Lipoyl-carrier protein E2]-N6-octanoyl-L-lysine + [Fe-S] cluster scaffold protein carrying a [4Fe-4S]2+ cluster + 2 S-Adenosyl-L-methionine + 2 Reduced [2Fe-2S] ferredoxin + 8 H+ <=> Enzyme N6-(dihydrolipoyl)lysine + [Fe-S] cluster scaffold protein + 2 Hydrogen sulfide + 4 Fe2+ + 2 L-Methionine + 2 5'-Deoxyadenosine + 2 Oxidized [2Fe-2S] ferredoxin (R12423, EC 2.8.1.8). Catalysed by lipoyl synthase: lipA (H9L24_14045).
Step 3: From the substrate of step 1: Octanoyl-[acp] => [Glycine cleavage system H]-N6-octanoyl-L-lysine. Octanoyl-[acp] + Glycine cleavage system H <=> [Glycine cleavage system H]-N6-octanoyl-L-lysine + Acyl-carrier protein (R12428, EC 2.3.1.181). Catalysed by lipoyl(octanoyl) transferase: lipB.
Step 4: [Glycine cleavage system H]-N6-octanoyl-L-lysine => Dihydrolipoylprotein. [Glycine cleavage system H]-N6-octanoyl-L-lysine + [Fe-S] cluster scaffold protein carrying a [4Fe-4S]2+ cluster + 2 S-Adenosyl-L-methionine + 2 Reduced [2Fe-2S] ferredoxin + 8 H+ <=> Dihydrolipoylprotein + [Fe-S] cluster scaffold protein + 2 Hydrogen sulfide + 4 Fe2+ + 2 L-Methionine + 2 5'-Deoxyadenosine + 2 Oxidized [2Fe-2S] ferredoxin (R12424, EC 2.8.1.8). Catalysed by lipoyl synthase: lipA.

Pimeloyl-ACP biosynthesis, BioC-BioH pathway, malonyl-ACP => pimeloyl-ACP (module M00572, partly present)
Step 1: Malonyl-[acyl-carrier protein] => Malonyl-[acp] methyl ester. S-Adenosyl-L-methionine + Malonyl-[acyl-carrier protein] <=> S-Adenosyl-L-homocysteine + Malonyl-[acp] methyl ester (R09543, EC 2.1.1.197). Catalysed by malonyl-CoA O-methyltransferase: H9L24_11340.
Step 2: Malonyl-[acp] methyl ester => 3-Ketoglutaryl-[acp] methyl ester. Malonyl-[acp] methyl ester + Malonyl-[acyl-carrier protein] <=> 3-Ketoglutaryl-[acp] methyl ester + CO2 + Acyl-carrier protein (R10115, EC 2.3.1.179, 2.3.1.41). Catalysed by 3-oxoacyl-[acyl-carrier-protein] synthase I: fabB (H9L24_18165); 3-oxoacyl-[acyl-carrier-protein] synthase II: fabF (H9L24_09650), H9L24_15415.
Step 3: 3-Ketoglutaryl-[acp] methyl ester => 3-Hydroxyglutaryl-[acp] methyl ester. 3-Ketoglutaryl-[acp] methyl ester + NADPH + H+ <=> 3-Hydroxyglutaryl-[acp] methyl ester + NADP+ (R10116, EC 1.1.1.100). Catalysed by 3-oxoacyl-[acyl-carrier protein] reductase: H9L24_07810, H9L24_08320, fabG (H9L24_09660), H9L24_10535, H9L24_11405.
Step 4: 3-Hydroxyglutaryl-[acp] methyl ester => Enoylglutaryl-[acp] methyl ester. 3-Hydroxyglutaryl-[acp] methyl ester <=> Enoylglutaryl-[acp] methyl ester + H2O (R10117, EC 4.2.1.59). Catalysed by 3-hydroxyacyl-[acyl-carrier-protein] dehydratase: fabZ (H9L24_07470).
Step 5: Enoylglutaryl-[acp] methyl ester => Glutaryl-[acp] methyl ester. Enoylglutaryl-[acp] methyl ester + NADPH + H+ <=> Glutaryl-[acp] methyl ester + NADP+ (R10118, EC 1.3.1.10). Catalysed by enoyl-[acyl-carrier protein] reductase I: fabI (H9L24_01750), fabI (H9L24_17830).
Step 6: Glutaryl-[acp] methyl ester => 3-Ketopimeloyl-[acp] methyl ester. Glutaryl-[acp] methyl ester + Malonyl-[acyl-carrier protein] <=> 3-Ketopimeloyl-[acp] methyl ester + CO2 + Acyl-carrier protein (R10119, EC 2.3.1.179, 2.3.1.41). Catalysed by 3-oxoacyl-[acyl-carrier-protein] synthase I: fabB; 3-oxoacyl-[acyl-carrier-protein] synthase II: fabF, H9L24_15415.
Step 7: 3-Ketopimeloyl-[acp] methyl ester => 3-Hydroxypimeloyl-[acp] methyl ester. 3-Ketopimeloyl-[acp] methyl ester + NADPH + H+ <=> 3-Hydroxypimeloyl-[acp] methyl ester + NADP+ (R10120, EC 1.1.1.100). Catalysed by 3-oxoacyl-[acyl-carrier protein] reductase: H9L24_07810, H9L24_08320, fabG, H9L24_10535, H9L24_11405.
Step 8: 3-Hydroxypimeloyl-[acp] methyl ester => Enoylpimeloyl-[acp] methyl ester. 3-Hydroxypimeloyl-[acp] methyl ester <=> Enoylpimeloyl-[acp] methyl ester + H2O (R10121, EC 4.2.1.59). Catalysed by 3-hydroxyacyl-[acyl-carrier-protein] dehydratase: fabZ.
Step 9: Enoylpimeloyl-[acp] methyl ester => Pimeloyl-[acyl-carrier protein] methyl ester. Enoylpimeloyl-[acp] methyl ester + NADPH + H+ <=> Pimeloyl-[acyl-carrier protein] methyl ester + NADP+ (R10122, EC 1.3.1.10). Catalysed by enoyl-[acyl-carrier protein] reductase I: fabI.
Step 10: Pimeloyl-[acyl-carrier protein] methyl ester => Pimeloyl-[acyl-carrier protein]. Reaction R09725. No gene is listed for this step.

Heme biosynthesis, plants and bacteria, glutamate => heme (module M00121, partly present)
Step 1: L-Glutamate => L-Glutamyl-tRNA(Glu). tRNA(Glu) + L-Glutamate + ATP <=> L-Glutamyl-tRNA(Glu) + Diphosphate + AMP (R05578, EC 6.1.1.17). Catalysed by glutamyl-tRNA synthetase: H9L24_02585.
Step 2: L-Glutamyl-tRNA(Glu) => (S)-4-Amino-5-oxopentanoate. L-Glutamyl-tRNA(Glu) + NADPH + H+ <=> (S)-4-Amino-5-oxopentanoate + tRNA(Glu) + NADP+ (R04109, EC 1.2.1.70). Catalysed by glutamyl-tRNA reductase: H9L24_20065.
Step 3: (S)-4-Amino-5-oxopentanoate => 5-Aminolevulinate. Reaction R02272. No gene is listed for this step.
Step 4: 5-Aminolevulinate => Porphobilinogen. 2 5-Aminolevulinate <=> Porphobilinogen + 2 H2O (R00036, EC 4.2.1.24). Catalysed by porphobilinogen synthase: hemB (H9L24_14725).
Step 5: Porphobilinogen => Hydroxymethylbilane. 4 Porphobilinogen + H2O <=> Hydroxymethylbilane + 4 Ammonia (R00084, EC 2.5.1.61). Catalysed by hydroxymethylbilane synthase: hemC (H9L24_21415).
Step 6: Hydroxymethylbilane => Uroporphyrinogen III. Hydroxymethylbilane <=> Uroporphyrinogen III + H2O (R03165, EC 4.2.1.75). Catalysed by uroporphyrinogen-III synthase: H9L24_21410.
Step 7: Uroporphyrinogen III => Coproporphyrinogen III. Uroporphyrinogen III <=> Coproporphyrinogen III + 4 CO2 (R03197, EC 4.1.1.37). Catalysed by uroporphyrinogen decarboxylase: H9L24_18480.
Step 8: Coproporphyrinogen III => Protoporphyrinogen IX. Coproporphyrinogen III + 2 S-Adenosyl-L-methionine <=> Protoporphyrinogen IX + 2 CO2 + 2 L-Methionine + 2 5'-Deoxyadenosine (R06895, EC 1.3.98.3). Catalysed by oxygen-independent coproporphyrinogen III oxidase: hemN (H9L24_00715).
Step 9: Protoporphyrinogen IX => Protoporphyrin. Protoporphyrinogen IX + 3 Acceptor <=> Protoporphyrin + 3 Reduced acceptor (R12605, EC 1.3.99.-). Catalysed by protoporphyrinogen IX oxidase: H9L24_14720.
Step 10: Protoporphyrin => Heme. Reaction R00310. No gene is listed for this step.

Cobalamin biosynthesis, cobyrinate a,c-diamide => cobalamin (module M00122, partly present)
Step 1: Cob(II)yrinate a,c diamide => Adenosyl cobyrinate a,c diamide. 2 ATP + 2 Cob(II)yrinate a,c diamide + [Reduced NADPH---hemoprotein reductase] <=> 2 Triphosphate + 2 Adenosyl cobyrinate a,c diamide + [Oxidized NADPH---hemoprotein reductase] (R12184, EC 2.5.1.17). Catalysed by cob(I)alamin adenosyltransferase: H9L24_15250; cob(I)alamin adenosyltransferase: cobO (H9L24_00800).
Step 2: Adenosyl cobyrinate a,c diamide => Adenosyl cobyrinate hexaamide. Adenosyl cobyrinate a,c diamide + 4 L-Glutamine + 4 ATP + 4 H2O <=> Adenosyl cobyrinate hexaamide + 4 L-Glutamate + 4 Orthophosphate + 4 ADP (R05225, EC 6.3.5.10). Catalysed by adenosylcobyric acid synthase: H9L24_00840.
Step 3: Adenosyl cobyrinate hexaamide => Adenosyl cobinamide. ATP + Adenosyl cobyrinate hexaamide + (R)-1-Aminopropan-2-ol <=> ADP + Orthophosphate + Adenosyl cobinamide (R07302, EC 6.3.1.10). Catalysed by adenosylcobinamide-phosphate synthase: H9L24_10190.
Step 4: Adenosyl cobinamide => Adenosyl cobinamide phosphate. Reaction R05221 or R06558. No gene is listed for this step.
  Alternative to steps 3-4: Adenosyl cobyrinate hexaamide => Adenosyl cobinamide phosphate. Adenosyl cobyrinate hexaamide + D-1-Aminopropan-2-ol O-phosphate + ATP <=> Adenosyl cobinamide phosphate + ADP + Orthophosphate (R06529, EC 6.3.1.10). Catalysed by adenosylcobinamide-phosphate synthase: H9L24_10190.
Step 5: Adenosyl cobinamide phosphate => Adenosine-GDP-cobinamide. Reaction R05222. No gene is listed for this step.
Step 6: New starting compound: Dimethylbenzimidazole => N1-(5-Phospho-alpha-D-ribosyl)-5,6-dimethylbenzimidazole. Nicotinate D-ribonucleotide + Dimethylbenzimidazole <=> Nicotinate + N1-(5-Phospho-alpha-D-ribosyl)-5,6-dimethylbenzimidazole + H+ (R04148, EC 2.4.2.21). Catalysed by nicotinate-nucleotide--dimethylbenzimidazole phosphoribosyltransferase: cobT (H9L24_00850).
Step 7: N1-(5-Phospho-alpha-D-ribosyl)-5,6-dimethylbenzimidazole => alpha-Ribazole. N1-(5-Phospho-alpha-D-ribosyl)-5,6-dimethylbenzimidazole + H2O <=> alpha-Ribazole + Orthophosphate (R04594, EC 3.1.3.73). Catalysed by alpha-ribazole phosphatase: H9L24_19175.
Step 8: Adenosine-GDP-cobinamide + alpha-Ribazole => Cobamide coenzyme. Reaction R05223. No gene is listed for this step.

De novo pyrimidine biosynthesis, glutamine (+ PRPP) => UMP (module M00051, partly present)
Step 1: L-Glutamine => Carbamoyl phosphate. Reaction R00575. No gene is listed for this step.
Step 2: Carbamoyl phosphate => N-Carbamoyl-L-aspartate. Carbamoyl phosphate + L-Aspartate <=> Orthophosphate + N-Carbamoyl-L-aspartate (R01397, EC 2.1.3.2). Catalysed by aspartate carbamoyltransferase catalytic subunit: H9L24_11575.
Step 3: N-Carbamoyl-L-aspartate => (S)-Dihydroorotate. (S)-Dihydroorotate + H2O <=> N-Carbamoyl-L-aspartate (R01993, EC 3.5.2.3). Catalysed by dihydroorotase: H9L24_11570, pyrC (H9L24_12355).
Step 4: (S)-Dihydroorotate => Orotate. (S)-Dihydroorotate + Quinone <=> Orotate + Hydroquinone (R01868, EC 1.3.5.2). Catalysed by dihydroorotate dehydrogenase: H9L24_05185.
Step 5: Orotate + 5-Phospho-alpha-D-ribose 1-diphosphate => Orotidine 5'-phosphate. Orotidine 5'-phosphate + Diphosphate <=> Orotate + 5-Phospho-alpha-D-ribose 1-diphosphate (R01870, EC 2.4.2.10). Catalysed by orotate phosphoribosyltransferase: pyrE (H9L24_14140).
Step 6: Orotidine 5'-phosphate => UMP. Orotidine 5'-phosphate <=> UMP + CO2 (R00965, EC 4.1.1.23). Catalysed by orotidine-5'-phosphate decarboxylase: pyrF (H9L24_16460).

Ubiquinone biosynthesis, prokaryotes, chorismate (+ polyprenyl-PP) => ubiquinol (module M00117, partly present)
Step 1: Chorismate <=> 4-Hydroxybenzoate. Reaction R01302. No gene is listed for this step.
Step 2: 4-Hydroxybenzoate + all-trans-Polyprenyl diphosphate => 4-Hydroxy-3-polyprenylbenzoate. all-trans-Polyprenyl diphosphate + 4-Hydroxybenzoate <=> 4-Hydroxy-3-polyprenylbenzoate + Diphosphate (R05000, EC 2.5.1.39). Catalysed by 4-hydroxybenzoate polyprenyltransferase: ubiA (H9L24_12815).
Step 3: 4-Hydroxy-3-polyprenylbenzoate => 2-Polyprenylphenol. Reaction R04985. No gene is listed for this step.
Step 4: 2-Polyprenylphenol => 2-Polyprenyl-6-hydroxyphenol. Reaction R08768. No gene is listed for this step.
Step 5: 2-Polyprenyl-6-hydroxyphenol => 2-Polyprenyl-6-methoxyphenol. 2-Polyprenyl-6-hydroxyphenol + S-Adenosyl-L-methionine <=> 2-Polyprenyl-6-methoxyphenol + S-Adenosyl-L-homocysteine (R08769, EC 2.1.1.222). Catalysed by 2-polyprenyl-6-hydroxyphenyl methylase / 3-demethylubiquinone-9 3-methyltransferase: ubiG (H9L24_06850).
Step 6: 2-Polyprenyl-6-methoxyphenol => 2-Methoxy-6-all-trans-polyprenyl-1,4-benzoquinol. Reaction R12658. No gene is listed for this step.
Step 7: 2-Methoxy-6-all-trans-polyprenyl-1,4-benzoquinol => 5-Methoxy-2-methyl-3-(all-trans-polyprenyl)benzene-1,4-diol. S-Adenosyl-L-methionine + 2-Methoxy-6-all-trans-polyprenyl-1,4-benzoquinol <=> S-Adenosyl-L-homocysteine + 5-Methoxy-2-methyl-3-(all-trans-polyprenyl)benzene-1,4-diol (R09737, EC 2.1.1.201). Catalysed by demethylmenaquinone methyltransferase / 2-methoxy-6-polyprenyl-1,4-benzoquinol methylase: ubiE (H9L24_20140).
Step 8: 5-Methoxy-2-methyl-3-(all-trans-polyprenyl)benzene-1,4-diol => 3-Demethylubiquinol. 5-Methoxy-2-methyl-3-(all-trans-polyprenyl)benzene-1,4-diol + Reduced acceptor + Oxygen <=> 3-Demethylubiquinol + Acceptor + H2O (R12067, EC 1.14.99.60). Catalysed by 3-demethoxyubiquinol 3-hydroxylase: coq7 (H9L24_19195).
Step 9: 3-Demethylubiquinol => Ubiquinol. S-Adenosyl-L-methionine + 3-Demethylubiquinol <=> S-Adenosyl-L-homocysteine + Ubiquinol (R12657, EC 2.1.1.64). Catalysed by 2-polyprenyl-6-hydroxyphenyl methylase / 3-demethylubiquinone-9 3-methyltransferase: ubiG.

Pyridoxal phosphate biosynthesis, erythrose-4P => pyridoxal-P (module M00124, partly present)
Step 1: D-Erythrose 4-phosphate <=> 4-Phospho-D-erythronate. Reaction R01825. No gene is listed for this step.
Step 2: 4-Phospho-D-erythronate <=> 2-Oxo-3-hydroxy-4-phosphobutanoate. Reaction R04210. No gene is listed for this step.
Step 3: 2-Oxo-3-hydroxy-4-phosphobutanoate <=> O-Phospho-4-hydroxy-L-threonine. O-Phospho-4-hydroxy-L-threonine + 2-Oxoglutarate <=> 2-Oxo-3-hydroxy-4-phosphobutanoate + L-Glutamate (R05085, EC 2.6.1.52). Catalysed by phosphoserine aminotransferase: serC (H9L24_06865).
Step 4: O-Phospho-4-hydroxy-L-threonine => 2-Amino-3-oxo-4-phosphonooxybutyrate. O-Phospho-4-hydroxy-L-threonine + NAD+ <=> 2-Amino-3-oxo-4-phosphonooxybutyrate + NADH + H+ (R05681, EC 1.1.1.262). Catalysed by 4-hydroxythreonine-4-phosphate dehydrogenase: H9L24_15650, pdxA (H9L24_19870).
Step 5: 2-Amino-3-oxo-4-phosphonooxybutyrate => 3-Amino-2-oxopropyl phosphate. 2-Amino-3-oxo-4-phosphonooxybutyrate <=> 3-Amino-2-oxopropyl phosphate + CO2 (R07406, EC 1.1.1.262). Catalysed by 4-hydroxythreonine-4-phosphate dehydrogenase: H9L24_15650, pdxA.
Step 6: 3-Amino-2-oxopropyl phosphate => Pyridoxine phosphate. 3-Amino-2-oxopropyl phosphate + 1-Deoxy-D-xylulose 5-phosphate <=> Pyridoxine phosphate + Orthophosphate + 2 H2O (R05838, EC 2.6.99.2). Catalysed by pyridoxine 5-phosphate synthase: H9L24_09590.
Step 7: Pyridoxine phosphate => Pyridoxal phosphate. Pyridoxine phosphate + Oxygen <=> Hydrogen peroxide + Pyridoxal phosphate (R00278, EC 1.4.3.5). Catalysed by pyridoxamine 5'-phosphate oxidase: pdxH (H9L24_04870).

NAD biosynthesis, tryptophan => quinolinate => NAD (module M00912, partly present)
Step 1: L-Tryptophan => L-Formylkynurenine. L-Tryptophan + Oxygen <=> L-Formylkynurenine (R00678, EC 1.13.11.11). Catalysed by tryptophan 2,3-dioxygenase: kynA (H9L24_21005).
Step 2: L-Formylkynurenine => L-Kynurenine. L-Formylkynurenine + H2O <=> Formate + L-Kynurenine (R01959, EC 3.5.1.9). Catalysed by arylformamidase: kynB (H9L24_21015).
Step 3: L-Kynurenine => 3-Hydroxy-L-kynurenine. Reaction R01960. No gene is listed for this step.
Step 4: 3-Hydroxy-L-kynurenine => 3-Hydroxyanthranilate. 3-Hydroxy-L-kynurenine + H2O <=> 3-Hydroxyanthranilate + L-Alanine (R02668, EC 3.7.1.3). Catalysed by kynureninase: kynU (H9L24_21010).
Step 5: 3-Hydroxyanthranilate => 2-Amino-3-carboxymuconate semialdehyde. Reaction R02665. No gene is listed for this step.
Step 6: 2-Amino-3-carboxymuconate semialdehyde => Quinolinate. Quinolinate + H2O <=> 2-Amino-3-carboxymuconate semialdehyde (R04293). Non-enzymatic.
Step 7: Quinolinate => Nicotinate D-ribonucleotide. Nicotinate D-ribonucleotide + Diphosphate + CO2 <=> Quinolinate + 5-Phospho-alpha-D-ribose 1-diphosphate (R03348, EC 2.4.2.19). Catalysed by nicotinate-nucleotide pyrophosphorylase (carboxylating): H9L24_11025.
Step 8: Nicotinate D-ribonucleotide => Deamino-NAD+. Reaction R03005. No gene is listed for this step.
Step 9: Deamino-NAD+ => NAD+. ATP + Deamino-NAD+ + L-Glutamine + H2O <=> AMP + Diphosphate + NAD+ + L-Glutamate (R00257, EC 6.3.5.1). Catalysed by NAD+ synthase (glutamine-hydrolysing): H9L24_07100.

NAD biosynthesis, aspartate => quinolinate => NAD (module M00115, partly present)
Step 1: L-Aspartate => Iminoaspartate. L-Aspartate + Oxygen <=> Iminoaspartate + Hydrogen peroxide (R00481, EC 1.4.3.16). Catalysed by L-aspartate oxidase: nadB (H9L24_10970).
Step 2: Iminoaspartate => Quinolinate. Quinolinate + 2 H2O + Orthophosphate <=> Iminoaspartate + Glycerone phosphate (R04292, EC 2.5.1.72). Catalysed by quinolinate synthase: nadA (H9L24_11020).
Step 3: Quinolinate => Nicotinate D-ribonucleotide. Reaction R03348 (H9L24_11025), as in step 7 of module M00912.
Step 4: Nicotinate D-ribonucleotide => Deamino-NAD+. Reaction R03005. No gene is listed for this step.
Step 5: Deamino-NAD+ => NAD+. Reaction R00257 (H9L24_07100), as in step 9 of module M00912.

Biotin biosynthesis, pimeloyl-ACP/CoA => biotin (module M00123, partly present)
Step 1: Pimeloyl-[acyl-carrier protein] => 8-Amino-7-oxononanoate. Pimeloyl-[acyl-carrier protein] + L-Alanine <=> 8-Amino-7-oxononanoate + Acyl-carrier protein + CO2 (R10124, EC 2.3.1.47). Catalysed by 8-amino-7-oxononanoate synthase: bioF (H9L24_10990).
Step 2: New starting compound: Pimeloyl-CoA => 8-Amino-7-oxononanoate. Pimeloyl-CoA + L-Alanine <=> 8-Amino-7-oxononanoate + CoA + CO2 (R03210, EC 2.3.1.47). Catalysed by 8-amino-7-oxononanoate synthase: bioF.
Step 3: 8-Amino-7-oxononanoate => 7,8-Diaminononanoate. S-Adenosyl-L-methionine + 8-Amino-7-oxononanoate <=> S-Adenosyl-4-methylthio-2-oxobutanoate + 7,8-Diaminononanoate (R03231, EC 2.6.1.62). Catalysed by adenosylmethionine---8-amino-7-oxononanoate aminotransferase: H9L24_10980.
Step 4: 7,8-Diaminononanoate => Dethiobiotin. ATP + 7,8-Diaminononanoate + CO2 <=> ADP + Orthophosphate + Dethiobiotin (R03182, EC 6.3.3.3). Catalysed by dethiobiotin synthetase: bioD (H9L24_10985).
Step 5: Dethiobiotin => Biotin. Reaction R01078. No gene is listed for this step.

Molybdenum cofactor biosynthesis, GTP => molybdenum cofactor (module M00880, partly present)
Step 1: GTP => (8S)-3',8-Cyclo-7,8-dihydroguanosine 5'-triphosphate. Reaction R09394. No gene is listed for this step.
Step 2: (8S)-3',8-Cyclo-7,8-dihydroguanosine 5'-triphosphate => Precursor Z. (8S)-3',8-Cyclo-7,8-dihydroguanosine 5'-triphosphate + H2O <=> Precursor Z + Diphosphate (R11372, EC 4.6.1.17). Catalysed by cyclic pyranopterin monophosphate synthase: moaC (H9L24_16675).
Step 3: Precursor Z => Molybdopterin. Precursor Z + 2 Thiocarboxy-[sulfur-carrier protein] <=> Molybdopterin + 2 Sulfur-carrier protein (R09395, EC 2.8.1.12). Catalysed by molybdopterin synthase catalytic subunit: H9L24_09275.
Step 4: Molybdopterin => Adenylated molybdopterin. ATP + Molybdopterin <=> Diphosphate + Adenylated molybdopterin (R09726, EC 2.7.7.75). Catalysed by molybdopterin adenylyltransferase: mog (H9L24_21760).
Step 5: Adenylated molybdopterin => Molybdoenzyme molybdenum cofactor. Adenylated molybdopterin + Molybdate <=> Molybdoenzyme molybdenum cofactor + AMP + H2O (R09735, EC 2.10.1.1). Catalysed by molybdopterin molybdotransferase: H9L24_01360, H9L24_09305.

C1-unit interconversion, prokaryotes (module M00140, partly present)
Step 1: Tetrahydrofolate => 5,10-Methylenetetrahydrofolate. 5,10-Methylenetetrahydrofolate + Glycine + H2O <=> Tetrahydrofolate + L-Serine (R00945, EC 2.1.2.1). Catalysed by glycine hydroxymethyltransferase: H9L24_07580.
Step 2: 5,10-Methylenetetrahydrofolate <=> 5,10-Methenyltetrahydrofolate. 5,10-Methylenetetrahydrofolate + NADP+ <=> 5,10-Methenyltetrahydrofolate + NADPH (R01220, EC 1.5.1.5). Catalysed by methylenetetrahydrofolate dehydrogenase (NADP+) / methenyltetrahydrofolate cyclohydrolase: folD (H9L24_05165).
Step 3: 5,10-Methenyltetrahydrofolate <=> 10-Formyltetrahydrofolate. 5,10-Methenyltetrahydrofolate + H2O <=> 10-Formyltetrahydrofolate + H+ (R01655, EC 3.5.4.9). Catalysed by methylenetetrahydrofolate dehydrogenase (NADP+) / methenyltetrahydrofolate cyclohydrolase: folD.
Step 4: 10-Formyltetrahydrofolate => Tetrahydrofolate. Reaction R00943. No gene is listed for this step.

Coenzyme A biosynthesis, pantothenate => CoA (module M00120, partly present)
Step 1: Pantothenate => D-4'-Phosphopantothenate. ATP + Pantothenate <=> ADP + D-4'-Phosphopantothenate (R03018, EC 2.7.1.33). Catalysed by type III pantothenate kinase: H9L24_18215.
Step 2: D-4'-Phosphopantothenate => (R)-4'-Phosphopantothenoyl-L-cysteine. Reaction R04230 or R04231. No gene is listed for this step.
Step 3: (R)-4'-Phosphopantothenoyl-L-cysteine => Pantetheine 4'-phosphate. Reaction R03269. No gene is listed for this step.
Step 4: Pantetheine 4'-phosphate => Dephospho-CoA. ATP + Pantetheine 4'-phosphate <=> Diphosphate + Dephospho-CoA (R03035, EC 2.7.7.3). Catalysed by pantetheine-phosphate adenylyltransferase: coaD (H9L24_11110).
Step 5: Dephospho-CoA => CoA. ATP + Dephospho-CoA <=> ADP + CoA (R00130, EC 2.7.1.24). Catalysed by dephospho-CoA kinase: H9L24_19950.

Further reactions
  Uroporphyrinogen III => Precorrin 2. 2 S-Adenosyl-L-methionine + Uroporphyrinogen III <=> 2 S-Adenosyl-L-homocysteine + Precorrin 2 (R03194, EC 2.1.1.107). Catalysed by uroporphyrin-III C-methyltransferase: cobA (H9L24_21880).
  Sirohydrochlorin => Cobalt-sirohydrochlorin. Sirohydrochlorin + Cobalt ion <=> Cobalt-sirohydrochlorin + 2 H+ (R05807, EC 4.99.1.3). Catalysed by sirohydrochlorin cobaltochelatase: H9L24_03920.
  Cobyrinate => Cob(II)yrinate a,c diamide. Cobyrinate + 2 L-Glutamine + 2 ATP + 2 H2O <=> Cob(II)yrinate a,c diamide + 2 L-Glutamate + 2 ADP + 2 Orthophosphate (R05815, EC 6.3.5.11). Catalysed by cobyrinic acid a,c-diamide synthase: H9L24_00755.
  1,4-Dihydroxy-2-naphthoyl-CoA => 1,4-Dihydroxy-2-naphthoate. 1,4-Dihydroxy-2-naphthoyl-CoA + H2O <=> 1,4-Dihydroxy-2-naphthoate + CoA (R07262, EC 3.1.2.28). Catalysed by 1,4-dihydroxy-2-naphthoyl-CoA hydrolase: H9L24_15245.
  Hydrogenobyrinate => Hydrogenobyrinate a,c diamide. Hydrogenobyrinate + 2 L-Glutamine + 2 ATP + 2 H2O <=> Hydrogenobyrinate a,c diamide + 2 Orthophosphate + 2 L-Glutamate + 2 ADP (R05224, EC 6.3.5.9). Catalysed by cobyrinic acid a,c-diamide synthase: H9L24_00755.
  2,5-Diamino-6-(5-phospho-D-ribosylamino)pyrimidin-4(3H)-one => 5-Amino-6-(5'-phosphoribosylamino)uracil. 2,5-Diamino-6-(5-phospho-D-ribosylamino)pyrimidin-4(3H)-one + H2O <=> 5-Amino-6-(5'-phosphoribosylamino)uracil + Ammonia (R03459, EC 3.5.4.26). Catalysed by diaminohydroxyphosphoribosylaminopyrimidine deaminase / 5-amino-6-(5-phosphoribosylamino)uracil reductase: ribD (H9L24_09200).
  5-Amino-6-(5'-phosphoribosylamino)uracil => 5-Amino-6-(5'-phospho-D-ribitylamino)uracil. 5-Amino-6-(5'-phospho-D-ribitylamino)uracil + NADP+ <=> 5-Amino-6-(5'-phosphoribosylamino)uracil + NADPH + H+ (R03458, EC 1.1.1.193). Catalysed by diaminohydroxyphosphoribosylaminopyrimidine deaminase / 5-amino-6-(5-phosphoribosylamino)uracil reductase: ribD.
  5-Amino-6-(5'-phospho-D-ribitylamino)uracil => 5-Amino-6-(1-D-ribitylamino)uracil. 5-Amino-6-(5'-phospho-D-ribitylamino)uracil + H2O <=> 5-Amino-6-(1-D-ribitylamino)uracil + Orthophosphate (R07280, EC 3.1.3.104). Catalysed by FMN hydrolase / 5-amino-6-(5-phospho-D-ribitylamino)uracil phosphatase: H9L24_00400.
  5-Amino-6-(1-D-ribitylamino)uracil + L-3,4-Dihydroxybutan-2-one 4-phosphate => 6,7-Dimethyl-8-(D-ribityl)lumazine. 5-Amino-6-(1-D-ribitylamino)uracil + L-3,4-Dihydroxybutan-2-one 4-phosphate <=> 6,7-Dimethyl-8-(D-ribityl)lumazine + 2 H2O + Orthophosphate (R04457, EC 2.5.1.78). Catalysed by 6,7-dimethyl-8-ribityllumazine synthase: H9L24_08430, H9L24_21210.
  6,7-Dimethyl-8-(D-ribityl)lumazine => Riboflavin. 2 6,7-Dimethyl-8-(D-ribityl)lumazine <=> Riboflavin + 5-Amino-6-(1-D-ribitylamino)uracil (R00066, EC 2.5.1.9). Catalysed by riboflavin synthase: H9L24_16275.
  Riboflavin => FMN. ATP + Riboflavin <=> ADP + FMN (R00549, EC 2.7.1.26). Catalysed by riboflavin kinase / FMN adenylyltransferase: H9L24_10445.
  FMN => FAD. ATP + FMN <=> Diphosphate + FAD (R00161, EC 2.7.7.2). Catalysed by riboflavin kinase / FMN adenylyltransferase: H9L24_10445.
  1-Deoxy-D-xylulose 5-phosphate + Iminoglycine + Thiocarboxy-[sulfur-carrier protein] => 2-[(2R,5Z)-2-Carboxy-4-methylthiazol-5(2H)-ylidene]ethyl phosphate. 1-Deoxy-D-xylulose 5-phosphate + Iminoglycine + Thiocarboxy-[sulfur-carrier protein] <=> 2-[(2R,5Z)-2-Carboxy-4-methylthiazol-5(2H)-ylidene]ethyl phosphate + Sulfur-carrier protein + 2 H2O (R10247, EC 2.8.1.10). Catalysed by thiazole synthase: H9L24_02845.
  4-Amino-2-methyl-5-(phosphooxymethyl)pyrimidine => 4-Amino-5-hydroxymethyl-2-methylpyrimidine diphosphate. ATP + 4-Amino-2-methyl-5-(phosphooxymethyl)pyrimidine <=> ADP + 4-Amino-5-hydroxymethyl-2-methylpyrimidine diphosphate (R04509, EC 2.7.4.7). Catalysed by hydroxymethylpyrimidine/phosphomethylpyrimidine kinase: thiD (H9L24_02955).
  4-Amino-5-hydroxymethyl-2-methylpyrimidine diphosphate + 2-(2-Carboxy-4-methylthiazol-5-yl)ethyl phosphate => Thiamin monophosphate. 4-Amino-5-hydroxymethyl-2-methylpyrimidine diphosphate + 2-(2-Carboxy-4-methylthiazol-5-yl)ethyl phosphate <=> Thiamin monophosphate + Diphosphate + CO2 (R10712, EC 2.5.1.3). Catalysed by thiamine-phosphate pyrophosphorylase: H9L24_02840.
  Demethylmenaquinol => Menaquinol. Demethylmenaquinol + S-Adenosyl-L-methionine <=> Menaquinol + S-Adenosyl-L-homocysteine (R09736, EC 2.1.1.163). Catalysed by demethylmenaquinone methyltransferase / 2-methoxy-6-polyprenyl-1,4-benzoquinol methylase: ubiE.
  Glycine => Iminoglycine. Glycine + Oxygen <=> Iminoglycine + Hydrogen peroxide (R07463, EC 1.4.3.19). Catalysed by glycine oxidase: H9L24_02855.
  7,8-Dihydroneopterin => 6-(Hydroxymethyl)-7,8-dihydropterin. 7,8-Dihydroneopterin <=> Glycolaldehyde + 6-(Hydroxymethyl)-7,8-dihydropterin (R03504, EC 4.1.2.25). Catalysed by 7,8-dihydroneopterin aldolase/epimerase/oxygenase: H9L24_17965.
  Dihydropteroate => Dihydrofolate. ATP + Dihydropteroate + L-Glutamate <=> ADP + Orthophosphate + Dihydrofolate (R02237, EC 6.3.2.12, 6.3.2.17). Catalysed by dihydrofolate synthase / folylpolyglutamate synthase: folC (H9L24_02560).
  Dihydrofolate <=> Tetrahydrofolate. Tetrahydrofolate + NAD+ <=> Dihydrofolate + NADH + H+ (R00936, EC 1.5.1.3). Catalysed by dihydrofolate reductase: H9L24_07670.
  Dihydrofolate <=> Tetrahydrofolate. Tetrahydrofolate + NADP+ <=> Dihydrofolate + NADPH + H+ (R00939, EC 1.5.1.3). Catalysed by dihydrofolate reductase: H9L24_07670.
  D-Glucose 1-phosphate => UDP-glucose. UTP + D-Glucose 1-phosphate <=> Diphosphate + UDP-glucose (R00289, EC 2.7.7.9). Catalysed by UTP--glucose-1-phosphate uridylyltransferase: galU (H9L24_21345).
  UDP-glucose => UDP-glucuronate. UDP-glucose + H2O + 2 NAD+ <=> UDP-glucuronate + 2 NADH + 2 H+ (R00286, EC 1.1.1.22). Catalysed by UDPglucose 6-dehydrogenase: H9L24_13620.
  L-Gulonate => L-Gulono-1,4-lactone. L-Gulono-1,4-lactone + H2O <=> L-Gulonate (R02933, EC 3.1.1.17). Catalysed by gluconolactonase: H9L24_05815, H9L24_13245, H9L24_17070.
  3-Aminopropanal => beta-Alanine. 3-Aminopropanal + NAD+ + H2O <=> beta-Alanine + NADH + H+ (R00904, EC 1.2.1.3). Catalysed by aldehyde dehydrogenase (NAD+): H9L24_01380, H9L24_19550.
  8-Amino-7-(carboxyamino)nonanoate => Dethiobiotin. 8-Amino-7-(carboxyamino)nonanoate + ATP <=> Dethiobiotin + ADP + Orthophosphate (R12934, EC 6.3.3.3). Catalysed by dethiobiotin synthetase: bioD.
  L-Glutamate => gamma-L-Glutamyl-L-cysteine. ATP + L-Glutamate + L-Cysteine <=> ADP + Orthophosphate + gamma-L-Glutamyl-L-cysteine (R00894, EC 6.3.2.2). Catalysed by glutamate---cysteine ligase: gshA (H9L24_17225).
  7,8-Dihydroneopterin 3'-triphosphate => 7,8-Dihydroneopterin. 7,8-Dihydroneopterin 3'-triphosphate + 3 H2O <=> 7,8-Dihydroneopterin + 3 Orthophosphate (R04620, EC 3.1.3.1). Catalysed by alkaline phosphatase D: H9L24_07940, H9L24_11645.
  7,8-Dihydroneopterin 3'-triphosphate => Dihydroneopterin phosphate. 7,8-Dihydroneopterin 3'-triphosphate + H2O <=> Dihydroneopterin phosphate + Diphosphate (R04638, EC 3.6.1.67). Catalysed by dihydroneopterin triphosphate diphosphatase: nudB (H9L24_20185).
  Chorismate => 4-Amino-4-deoxychorismate. Chorismate + L-Glutamine <=> 4-Amino-4-deoxychorismate + L-Glutamate (R01716, EC 2.6.1.85). Catalysed by para-aminobenzoate synthetase / 4-amino-4-deoxychorismate lyase: pabB (H9L24_11015).
  4-Amino-4-deoxychorismate => 4-Aminobenzoate. 4-Amino-4-deoxychorismate <=> 4-Aminobenzoate + Pyruvate (R05553, EC 4.1.3.38). Catalysed by para-aminobenzoate synthetase / 4-amino-4-deoxychorismate lyase: pabB.
  Phylloquinone => Phylloquinol. Phylloquinone + NADH + H+ <=> Phylloquinol + NAD+ (R03816, EC 1.6.5.2). Catalysed by NAD(P)H dehydrogenase (quinone): H9L24_15935.
  Heme O => Heme A. Heme O + H2O + 2 Acceptor <=> Heme A + 2 Reduced acceptor (R07412, EC 1.17.99.9). Catalysed by heme a synthase: H9L24_11290.
  GTP => 7,8-Dihydroneopterin 3'-triphosphate. GTP + H2O <=> 7,8-Dihydroneopterin 3'-triphosphate + Formate (R00424, EC 3.5.4.16). Catalysed by GTP cyclohydrolase IA: H9L24_20200.
  7,8-Dihydroneopterin 3'-triphosphate => 6-Pyruvoyltetrahydropterin. 7,8-Dihydroneopterin 3'-triphosphate <=> 6-Pyruvoyltetrahydropterin + Triphosphate (R04286, EC 4.2.3.12). Catalysed by 6-pyruvoyltetrahydropterin/6-carboxytetrahydropterin synthase: H9L24_11000.
  4-Methyl-5-(2-phosphooxyethyl)thiazole + 4-Amino-5-hydroxymethyl-2-methylpyrimidine diphosphate => Thiamin monophosphate. 4-Amino-5-hydroxymethyl-2-methylpyrimidine diphosphate + 4-Methyl-5-(2-phosphooxyethyl)thiazole <=> Diphosphate + Thiamin monophosphate (R03223, EC 2.5.1.3). Catalysed by thiamine-phosphate pyrophosphorylase: H9L24_02840.
  Menaquinone => Menaquinol. Menaquinone + H+ + NADH <=> Menaquinol + NAD+ (R02964, EC 1.6.5.2). Catalysed by NAD(P)H dehydrogenase (quinone): H9L24_15935.
  Dihydrofolate <=> Folate. Dihydrofolate + NAD+ <=> Folate + NADH + H+ (R02235, EC 1.5.1.3). Catalysed by dihydrofolate reductase: H9L24_07670.
  Folate => Tetrahydrofolate. Tetrahydrofolate + 2 NAD+ <=> Folate + 2 NADH + 2 H+ (R00937, EC 1.5.1.3). Catalysed by dihydrofolate reductase: H9L24_07670.
  Tetrahydrofolate <=> THF-L-glutamate. ATP + Tetrahydrofolate + L-Glutamate <=> ADP + Orthophosphate + THF-L-glutamate (R00942, EC 6.3.2.17). Catalysed by dihydrofolate synthase / folylpolyglutamate synthase: folC.
  Folate => Tetrahydrofolate. Tetrahydrofolate + 2 NADP+ <=> Folate + 2 NADPH + 2 H+ (R00940, EC 1.5.1.3). Catalysed by dihydrofolate reductase: H9L24_07670.
  Dihydrofolate <=> Folate. Dihydrofolate + NADP+ <=> Folate + NADPH + H+ (R02236, EC 1.5.1.3). Catalysed by dihydrofolate reductase: H9L24_07670.
  4-Amino-5-hydroxymethyl-2-methylpyrimidine => 4-Amino-2-methyl-5-(phosphooxymethyl)pyrimidine. ATP + 4-Amino-5-hydroxymethyl-2-methylpyrimidine <=> ADP + 4-Amino-2-methyl-5-(phosphooxymethyl)pyrimidine (R03471, EC 2.7.1.49). Catalysed by hydroxymethylpyrimidine/phosphomethylpyrimidine kinase: thiD.
  Enzyme N6-(dihydrolipoyl)lysine <=> Enzyme N6-(lipoyl)lysine. Enzyme N6-(dihydrolipoyl)lysine + NAD+ <=> Enzyme N6-(lipoyl)lysine + NADH + H+ (R07618, EC 1.8.1.4). Catalysed by dihydrolipoyl dehydrogenase: lpdA (H9L24_03625), lpdA (H9L24_05140).
  L-Methionine => S-Adenosyl-L-methionine. Orthophosphate + Diphosphate + S-Adenosyl-L-methionine <=> ATP + L-Methionine + H2O (R00177, EC 2.5.1.6). Catalysed by S-adenosylmethionine synthetase: H9L24_19410.
  Nicotinate => Nicotinate D-ribonucleotide. Nicotinate D-ribonucleotide + Diphosphate + ADP + Orthophosphate <=> Nicotinate + 5-Phospho-alpha-D-ribose 1-diphosphate + ATP + H2O + H+ (R01724, EC 6.3.4.21). Catalysed by nicotinate phosphoribosyltransferase: pncB (H9L24_07000).
  Cob(I)alamin => Cobamide coenzyme. ATP + Cob(I)alamin <=> Triphosphate + Cobamide coenzyme (R01492, EC 2.5.1.17). Catalysed by cob(I)alamin adenosyltransferase: H9L24_15250; cob(I)alamin adenosyltransferase: cobO.
  3-(4-Hydroxyphenyl)pyruvate => Homogentisate. 3-(4-Hydroxyphenyl)pyruvate + Oxygen <=> Homogentisate + CO2 (R02521, EC 1.13.11.27). Catalysed by 4-hydroxyphenylpyruvate dioxygenase: hppD (H9L24_18135).
  L-Cysteine => [Enzyme]-S-sulfanylcysteine. [Enzyme]-cysteine + L-Cysteine <=> [Enzyme]-S-sulfanylcysteine + L-Alanine (R07460, EC 2.8.1.7). Catalysed by cysteine desulfurase: H9L24_05255.
  Reduced FMN => Dimethylbenzimidazole. Reduced FMN + Oxygen <=> Dimethylbenzimidazole + D-Erythrose 4-phosphate + H2O (R09083, EC 1.13.11.79). Catalysed by 5,6-dimethylbenzimidazole synthase: bluB (H9L24_00845).
  7,8-Dihydrobiopterin => Tetrahydrobiopterin. Tetrahydrobiopterin + NADP+ <=> 7,8-Dihydrobiopterin + NADPH + H+ (R11765, EC 1.5.1.3). Catalysed by dihydrofolate reductase: H9L24_07670.
  THF-polyglutamate <=> THF-polyglutamate. ATP + THF-polyglutamate(n) + L-Glutamate <=> ADP + Orthophosphate + THF-polyglutamate(n+1) (R04241, EC 6.3.2.17). Catalysed by dihydrofolate synthase / folylpolyglutamate synthase: folC.

Other genes on the map
  folK (H9L24_21145): 2-amino-4-hydroxy-6-hydroxymethyldihydropteridine diphosphokinase [K00950; EC 2.7.6.3]

Modules complete in this genome
  Adenine ribonucleotide biosynthesis, IMP => ADP,ATP (M00049)
  Pyrimidine ribonucleotide biosynthesis, UMP => UDP/UTP,CDP/CTP (M00052)
  Pantothenate biosynthesis, valine/L-aspartate => pantothenate (M00119)
  Lipoic acid biosynthesis, plants and bacteria, octanoyl-ACP => dihydrolipoyl-E2/H (M00881)
